Carbon fixation pathways in prokaryotes - Limosilactobacillus fermentum IFO 3956
KEGG pathway lfe00720
Organism: Limosilactobacillus fermentum IFO 3956 (Prokaryotes > Bacteria > Bacilli > Limosilactobacillus)
The steps and any description are KEGG's general ones. This genome's genes are matched to them by orthology.
Class: Metabolism > Energy metabolism

[Phosphate acetyltransferase-acetate kinase pathway, acetyl-CoA => acetate (module M00579, complete in this genome)]
Step 1: Acetyl-CoA <=> Acetyl phosphate. Acetyl-CoA + Orthophosphate <=> CoA + Acetyl phosphate (R00230, EC 2.3.1.8). Catalysed by phosphate acetyltransferase: LAF_0374.
Step 2: Acetyl phosphate <=> Acetate. ATP + Acetate <=> ADP + Acetyl phosphate (R00315, EC 2.7.2.1). Catalysed by acetate kinase: LAF_0550.

[Further reactions]
Acetyl-CoA => Malonyl-CoA. ATP + Acetyl-CoA + HCO3- <=> ADP + Orthophosphate + Malonyl-CoA (R00742, EC 6.4.1.2). Catalysed by acetyl-CoA carboxylase, biotin carboxylase subunit: LAF_0317, LAF_1611; acetyl-CoA carboxylase carboxyl transferase subunit alpha: LAF_0319; acetyl-CoA carboxylase carboxyl transferase subunit beta: LAF_0318; acetyl-CoA carboxylase biotin carboxyl carrier protein: LAF_0315, LAF_1610.
Acetoacetyl-CoA => Acetyl-CoA. 2 Acetyl-CoA <=> CoA + Acetoacetyl-CoA (R00238, EC 2.3.1.9). Catalysed by acetyl-CoA C-acetyltransferase: LAF_0989.
2-Oxoglutarate => Isocitrate. Isocitrate + NADP+ <=> 2-Oxoglutarate + CO2 + NADPH + H+ (R00267, EC 1.1.1.42). Catalysed by isocitrate dehydrogenase: LAF_0939.
Formate + Tetrahydrofolate => 10-Formyltetrahydrofolate. Tetrahydrofolate + Formate + ATP <=> ADP + Orthophosphate + 10-Formyltetrahydrofolate (R00943, EC 6.3.4.3). Catalysed by formate--tetrahydrofolate ligase: LAF_0117.
10-Formyltetrahydrofolate => 5,10-Methenyltetrahydrofolate. 5,10-Methenyltetrahydrofolate + H2O <=> 10-Formyltetrahydrofolate + H+ (R01655, EC 3.5.4.9). Catalysed by methylenetetrahydrofolate dehydrogenase (NADP+) / methenyltetrahydrofolate cyclohydrolase: LAF_1263.
5,10-Methenyltetrahydrofolate => 5,10-Methylenetetrahydrofolate. 5,10-Methylenetetrahydrofolate + NADP+ <=> 5,10-Methenyltetrahydrofolate + NADPH (R01220, EC 1.5.1.5). Catalysed by methylenetetrahydrofolate dehydrogenase (NADP+) / methenyltetrahydrofolate cyclohydrolase: LAF_1263.

[Modules complete in this genome]
Phosphate acetyltransferase-acetate kinase pathway, acetyl-CoA => acetate (M00579)
